One subsystem of M_Bacteroides_thetaiotaomicron_VPI_5482 (IdunBurgos/SteadierCom-Case-Studies), a genome-scale metabolic model of Bacteroides thetaiotaomicron: 18 reactions and 30 genes.
The model file names no subsystems; reactions are grouped by the subsystem or pathway that their identifiers have in BiGG, VMH, KEGG or MetaCyc, so a group may be only a fragment of its pathway.

1. Enolase, EC 4.2.1.11
   D-Glycerate 2-phosphate ⇌ Water + Phosphoenolpyruvate  (cytoplasm)
   Genes: 226186.12.4653_3.peg

2. Pyruvate Kinase, EC 2.7.1.40
   ADP + proton + Phosphoenolpyruvate → ATP + Pyruvate  (cytoplasm)
   Genes: 226186.12.2888_36.peg

3. aldose 1-epimerase (glucose), reversible, EC 5.1.3.3
   beta D-glucose ⇌ D-glucose  (cytoplasm)
   Genes: 6666666.58896.peg.3044 or 6666666.58896.peg.3772 or 6666666.58896.peg.393 or 6666666.58896.peg.3769 or 6666666.58896.peg.378

4. Hexokinase (D-Glucose:ATP), EC 2.7.1.1, 2.7.1.2
   ATP + D-glucose → ADP + D-Glucose 6-phosphate + proton  (cytoplasm)
   Genes: 6666666.58896.peg.2600

5. Glucose-6-Phosphate Isomerase, EC 5.3.1.9
   D-Glucose 6-phosphate ⇌ D-Fructose 6-phosphate  (cytoplasm)
   Genes: 226186.12.2186_27.peg

6. beta-D-Glucose 6-phosphate ketol-isomerase, EC 5.3.1.9
   beta-D-glucose 6-phosphate ⇌ D-Fructose 6-phosphate  (cytoplasm)
   Genes: 6666666.58896.peg.2282

7. Phosphofructokinase, EC 2.7.1.11
   ATP + D-Fructose 6-phosphate → ADP + D-Fructose 1,6-bisphosphate + proton  (cytoplasm)
   Genes: 226186.12.1126_22.peg or 226186.12.2120_22.peg or 226186.12.3424_22.peg

8. Fructose-Bisphosphate Aldolase, EC 4.1.2.13
   D-Fructose 1,6-bisphosphate ⇌ Dihydroxyacetone phosphate + Glyceraldehyde 3-phosphate  (cytoplasm)
   Genes: 226186.12.1130_4.peg or 226186.12.1700_4.peg or 226186.12.1734_5.peg

9. Triose-Phosphate Isomerase, EC 5.3.1.1
   Dihydroxyacetone phosphate ⇌ Glyceraldehyde 3-phosphate  (cytoplasm)
   Genes: 226186.12.3994_45.peg

10. Glyceraldehyde-3-Phosphate Dehydrogenase, EC 1.2.1.12, 1.2.1.59
   Glyceraldehyde 3-phosphate + Nicotinamide adenine dinucleotide + hydrogenphosphate ⇌ 3-Phospho-D-glyceroyl phosphate + proton + Nicotinamide adenine dinucleotide - reduced  (cytoplasm)

11. Phosphoglycerate Kinase, EC 2.7.2.3
   3-Phospho-D-glycerate + ATP ⇌ 3-Phospho-D-glyceroyl phosphate + ADP  (cytoplasm)
   Genes: 226186.12.1714_30.peg

12. Fructose-Bisphosphatase, EC 3.1.3.11
   D-Fructose 1,6-bisphosphate + Water → D-Fructose 6-phosphate + hydrogenphosphate  (cytoplasm)
   Genes: 226186.12.1254_9.peg

13. Pyrophosphate--fructose 6-phosphate 1-phosphotransferase, beta subunit (EC 2.7.1.90)
   D-Fructose 6-phosphate + Diphosphate → D-Fructose 1,6-bisphosphate + proton + hydrogenphosphate  (cytoplasm)
   Genes: 226186.12.306_26.peg

14. glycine-cleavage complex, EC 1.8.1.4
   Dihydrolipolprotein + Nicotinamide adenine dinucleotide → proton + Lipoylprotein + Nicotinamide adenine dinucleotide - reduced  (cytoplasm)
   Genes: 6666666.58896.peg.3404 or 6666666.58896.peg.2695 or (6666666.58896.peg.2695 and 6666666.58896.peg.1220)

15. ATPD-glucose 6-phosphotransferase, EC 2.7.1.1
   ATP + beta D-glucose → ADP + beta-D-glucose 6-phosphate + proton  (cytoplasm)
   Genes: 6666666.58896.peg.2668 or 6666666.58896.peg.4958 or 6666666.58896.peg.2600

16. phosphoglucomutase, EC 5.4.2.2
   beta D-Glucose 1-phosphate ⇌ beta-D-glucose 6-phosphate  (cytoplasm)
   Genes: 6666666.58896.peg.2285

17. pyruvate dehydrogenase (dihydrolipoamide dehydrogenase), EC 1.8.1.4
   dihydrolipoamide + Nicotinamide adenine dinucleotide → proton + lipoamide + Nicotinamide adenine dinucleotide - reduced  (cytoplasm)
   Genes: 6666666.58896.peg.3404 or 6666666.58896.peg.1643 or 6666666.58896.peg.327

18. Phosphoglycerate Mutase, EC 5.4.2.1, 5.4.2.11, 5.4.2.12
   D-Glycerate 2-phosphate ⇌ 3-Phospho-D-glycerate  (cytoplasm)
   Genes: 226186.12.1129_33.peg or 226186.12.1701_33.peg

Genes: 226186.12.4653_3.peg, 226186.12.1130_4.peg, 226186.12.1700_4.peg, 226186.12.1734_5.peg, 226186.12.1254_9.peg, 6666666.58896.peg.2282, 6666666.58896.peg.3044, 6666666.58896.peg.3772, 6666666.58896.peg.393, 6666666.58896.peg.3769, 6666666.58896.peg.378, 6666666.58896.peg.3404, 6666666.58896.peg.2695, 6666666.58896.peg.1220, 6666666.58896.peg.2600, 6666666.58896.peg.2668, 6666666.58896.peg.4958, 6666666.58896.peg.1643, 6666666.58896.peg.327, 226186.12.1126_22.peg, 226186.12.2120_22.peg, 226186.12.3424_22.peg, 226186.12.306_26.peg, 226186.12.2186_27.peg, 226186.12.1714_30.peg, 226186.12.1129_33.peg, 226186.12.1701_33.peg, 6666666.58896.peg.2285, 226186.12.2888_36.peg, 226186.12.3994_45.peg

Subsystem: Glycolysis / Gluconeogenesis